Biosynthesis of cofactors - Neorhizobium sp. NCHU2750 (part 2 of 2)
KEGG pathway nen01240
Organism: Neorhizobium sp. NCHU2750 (Prokaryotes > Bacteria > Alphaproteobacteria > Neorhizobium)
Derived from the reference map by orthology, which does not show that the pathway is active here.

Riboflavin biosynthesis, plants and bacteria, GTP => riboflavin/FMN/FAD (module M00125, partly present):
Step 6: 5-Amino-6-(1-D-ribitylamino)uracil + L-3,4-Dihydroxybutan-2-one 4-phosphate => 6,7-Dimethyl-8-(D-ribityl)lumazine. 5-Amino-6-(1-D-ribitylamino)uracil + L-3,4-Dihydroxybutan-2-one 4-phosphate <=> 6,7-Dimethyl-8-(D-ribityl)lumazine + 2 H2O + Orthophosphate (R04457, EC 2.5.1.78). Catalysed by 6,7-dimethyl-8-ribityllumazine synthase: ribH (NCHU2750_11020).
Step 7: 6,7-Dimethyl-8-(D-ribityl)lumazine => Riboflavin. 2 6,7-Dimethyl-8-(D-ribityl)lumazine <=> Riboflavin + 5-Amino-6-(1-D-ribitylamino)uracil (R00066, EC 2.5.1.9). Catalysed by riboflavin synthase: ribE (NCHU2750_11000).
Step 8: Riboflavin => FMN. ATP + Riboflavin <=> ADP + FMN (R00549, EC 2.7.1.26). Catalysed by riboflavin kinase / FMN adenylyltransferase: ribF (NCHU2750_03880).
Step 9: FMN => FAD. ATP + FMN <=> Diphosphate + FAD (R00161, EC 2.7.7.2). Catalysed by riboflavin kinase / FMN adenylyltransferase: ribF.

Pimeloyl-ACP biosynthesis, BioC-BioH pathway, malonyl-ACP => pimeloyl-ACP (module M00572, partly present):
Step 1: Malonyl-[acyl-carrier protein] => Malonyl-[acp] methyl ester. Reaction R09543. No gene is listed for this step.
Step 2: Malonyl-[acp] methyl ester => 3-Ketoglutaryl-[acp] methyl ester. Malonyl-[acp] methyl ester + Malonyl-[acyl-carrier protein] <=> 3-Ketoglutaryl-[acp] methyl ester + CO2 + Acyl-carrier protein (R10115, EC 2.3.1.179, 2.3.1.41). Catalysed by 3-oxoacyl-[acyl-carrier-protein] synthase I: fabB (NCHU2750_38350); 3-oxoacyl-[acyl-carrier-protein] synthase II: fabF (NCHU2750_10120), fabF (NCHU2750_15990), fabF (NCHU2750_16000).
Step 3: 3-Ketoglutaryl-[acp] methyl ester => 3-Hydroxyglutaryl-[acp] methyl ester. 3-Ketoglutaryl-[acp] methyl ester + NADPH + H+ <=> 3-Hydroxyglutaryl-[acp] methyl ester + NADP+ (R10116, EC 1.1.1.100). Catalysed by 3-oxoacyl-[acyl-carrier protein] reductase: NCHU2750_04290, fabG (NCHU2750_08740), fabG (NCHU2750_10100), fabG (NCHU2750_29020), fabG (NCHU2750_41970), fabG (NCHU2750_42730), fabG (NCHU2750_43430), fabG (NCHU2750_44680), fabG (NCHU2750_45500), fabG (NCHU2750_50040), NCHU2750_58030.
Step 4: 3-Hydroxyglutaryl-[acp] methyl ester => Enoylglutaryl-[acp] methyl ester. 3-Hydroxyglutaryl-[acp] methyl ester <=> Enoylglutaryl-[acp] methyl ester + H2O (R10117, EC 4.2.1.59). Catalysed by 3-hydroxyacyl-[acyl-carrier-protein] dehydratase: fabZ (NCHU2750_15980), fabZ (NCHU2750_20080).
Step 5: Enoylglutaryl-[acp] methyl ester => Glutaryl-[acp] methyl ester. Enoylglutaryl-[acp] methyl ester + NADPH + H+ <=> Glutaryl-[acp] methyl ester + NADP+ (R10118, EC 1.3.1.10). Catalysed by enoyl-[acyl-carrier protein] reductase I: fabI (NCHU2750_04990), fabI (NCHU2750_38340).
Step 6: Glutaryl-[acp] methyl ester => 3-Ketopimeloyl-[acp] methyl ester. Glutaryl-[acp] methyl ester + Malonyl-[acyl-carrier protein] <=> 3-Ketopimeloyl-[acp] methyl ester + CO2 + Acyl-carrier protein (R10119, EC 2.3.1.179, 2.3.1.41). Catalysed by 3-oxoacyl-[acyl-carrier-protein] synthase I: fabB; 3-oxoacyl-[acyl-carrier-protein] synthase II: fabF.
Step 7: 3-Ketopimeloyl-[acp] methyl ester => 3-Hydroxypimeloyl-[acp] methyl ester. 3-Ketopimeloyl-[acp] methyl ester + NADPH + H+ <=> 3-Hydroxypimeloyl-[acp] methyl ester + NADP+ (R10120, EC 1.1.1.100). Catalysed by 3-oxoacyl-[acyl-carrier protein] reductase: NCHU2750_04290, fabG, NCHU2750_58030.
Step 8: 3-Hydroxypimeloyl-[acp] methyl ester => Enoylpimeloyl-[acp] methyl ester. 3-Hydroxypimeloyl-[acp] methyl ester <=> Enoylpimeloyl-[acp] methyl ester + H2O (R10121, EC 4.2.1.59). Catalysed by 3-hydroxyacyl-[acyl-carrier-protein] dehydratase: fabZ.
Step 9: Enoylpimeloyl-[acp] methyl ester => Pimeloyl-[acyl-carrier protein] methyl ester. Enoylpimeloyl-[acp] methyl ester + NADPH + H+ <=> Pimeloyl-[acyl-carrier protein] methyl ester + NADP+ (R10122, EC 1.3.1.10). Catalysed by enoyl-[acyl-carrier protein] reductase I: fabI.
Step 10: Pimeloyl-[acyl-carrier protein] methyl ester => Pimeloyl-[acyl-carrier protein]. Reaction R09725. No gene is listed for this step.

Ubiquinone biosynthesis, O2-independent, prokaryotes, chorismate (+ polyprenyl-PP) => ubiquinol (module M00989, partly present):
Step 1: Chorismate <=> 4-Hydroxybenzoate. Reaction R01302. No gene is listed for this step.
Step 2: 4-Hydroxybenzoate + all-trans-Polyprenyl diphosphate => 4-Hydroxy-3-polyprenylbenzoate. all-trans-Polyprenyl diphosphate + 4-Hydroxybenzoate <=> 4-Hydroxy-3-polyprenylbenzoate + Diphosphate (R05000, EC 2.5.1.39). Catalysed by 4-hydroxybenzoate polyprenyltransferase: ubiA (NCHU2750_04590).
Step 3: 4-Hydroxy-3-polyprenylbenzoate => 2-Polyprenylphenol. 2-Polyprenylphenol + CO2 <=> 4-Hydroxy-3-polyprenylbenzoate (R04985, EC 4.1.1.98). Catalysed by 4-hydroxy-3-polyprenylbenzoate decarboxylase: ubiD (NCHU2750_38070); flavin prenyltransferase: ubiX (NCHU2750_44570).
Step 4: 2-Polyprenylphenol => 2-Polyprenyl-6-hydroxyphenol. 2-Polyprenylphenol + Prephenate + Acceptor <=> 2-Polyprenyl-6-hydroxyphenol + Phenylpyruvate + CO2 + Reduced acceptor (R13439, EC 1.97.1.15). Catalysed by 2-(all-trans-polyprenyl)phenol 6-hydroxylase (prephenate) UbiU: NCHU2750_38090; 2-(all-trans-polyprenyl)phenol 6-hydroxylase (prephenate) UbiV: NCHU2750_38100.
Step 5: 2-Polyprenyl-6-hydroxyphenol => 2-Polyprenyl-6-methoxyphenol. 2-Polyprenyl-6-hydroxyphenol + S-Adenosyl-L-methionine <=> 2-Polyprenyl-6-methoxyphenol + S-Adenosyl-L-homocysteine (R08769, EC 2.1.1.222). Catalysed by 2-polyprenyl-6-hydroxyphenyl methylase / 3-demethylubiquinone-9 3-methyltransferase: ubiG (NCHU2750_32900).
Step 6: 2-Polyprenyl-6-methoxyphenol => 2-Methoxy-6-all-trans-polyprenyl-1,4-benzoquinol. 2-Polyprenyl-6-methoxyphenol + Prephenate + Acceptor <=> 2-Methoxy-6-all-trans-polyprenyl-1,4-benzoquinol + Phenylpyruvate + CO2 + Reduced acceptor (R13440, EC 1.97.1.15). Catalysed by 2-(all-trans-polyprenyl)phenol 6-hydroxylase (prephenate) UbiU: NCHU2750_38090; 2-(all-trans-polyprenyl)phenol 6-hydroxylase (prephenate) UbiV: NCHU2750_38100.
Step 7: 2-Methoxy-6-all-trans-polyprenyl-1,4-benzoquinol => 5-Methoxy-2-methyl-3-(all-trans-polyprenyl)benzene-1,4-diol. S-Adenosyl-L-methionine + 2-Methoxy-6-all-trans-polyprenyl-1,4-benzoquinol <=> S-Adenosyl-L-homocysteine + 5-Methoxy-2-methyl-3-(all-trans-polyprenyl)benzene-1,4-diol (R09737, EC 2.1.1.201). Catalysed by demethylmenaquinone methyltransferase / 2-methoxy-6-polyprenyl-1,4-benzoquinol methylase: ubiE (NCHU2750_41110).
Step 8: 5-Methoxy-2-methyl-3-(all-trans-polyprenyl)benzene-1,4-diol => 3-Demethylubiquinol. 5-Methoxy-2-methyl-3-(all-trans-polyprenyl)benzene-1,4-diol + Prephenate + Acceptor <=> 3-Demethylubiquinol + Phenylpyruvate + CO2 + Reduced acceptor (R13441, EC 1.97.1.15). Catalysed by 2-(all-trans-polyprenyl)phenol 6-hydroxylase (prephenate) UbiU: NCHU2750_38090; 2-(all-trans-polyprenyl)phenol 6-hydroxylase (prephenate) UbiV: NCHU2750_38100.
Step 9: 3-Demethylubiquinol => Ubiquinol. S-Adenosyl-L-methionine + 3-Demethylubiquinol <=> S-Adenosyl-L-homocysteine + Ubiquinol (R12657, EC 2.1.1.64). Catalysed by 2-polyprenyl-6-hydroxyphenyl methylase / 3-demethylubiquinone-9 3-methyltransferase: ubiG.

De novo pyrimidine biosynthesis, glutamine (+ PRPP) => UMP (module M00051, partly present):
Step 1: L-Glutamine => Carbamoyl phosphate. 2 ATP + L-Glutamine + HCO3- + H2O <=> 2 ADP + Orthophosphate + L-Glutamate + Carbamoyl phosphate (R00575, EC 6.3.5.5). Catalysed by carbamoyl-phosphate synthase large subunit: carB (NCHU2750_22350); carbamoyl-phosphate synthase small subunit: carA (NCHU2750_22290).
Step 2: Carbamoyl phosphate => N-Carbamoyl-L-aspartate. Carbamoyl phosphate + L-Aspartate <=> Orthophosphate + N-Carbamoyl-L-aspartate (R01397, EC 2.1.3.2). Catalysed by aspartate carbamoyltransferase catalytic subunit: pyrB (NCHU2750_13180).
Step 3: N-Carbamoyl-L-aspartate => (S)-Dihydroorotate. (S)-Dihydroorotate + H2O <=> N-Carbamoyl-L-aspartate (R01993, EC 3.5.2.3). Catalysed by dihydroorotase: pyrC (NCHU2750_00770), pyrC (NCHU2750_13170).
Step 4: (S)-Dihydroorotate => Orotate. (S)-Dihydroorotate + Quinone <=> Orotate + Hydroquinone (R01868, EC 1.3.5.2). Catalysed by dihydroorotate dehydrogenase: pyrD (NCHU2750_01260).
Step 5: Orotate + 5-Phospho-alpha-D-ribose 1-diphosphate => Orotidine 5'-phosphate. Orotidine 5'-phosphate + Diphosphate <=> Orotate + 5-Phospho-alpha-D-ribose 1-diphosphate (R01870, EC 2.4.2.10). Catalysed by orotate phosphoribosyltransferase: pyrE (NCHU2750_00790).
Step 6: Orotidine 5'-phosphate => UMP. Orotidine 5'-phosphate <=> UMP + CO2 (R00965, EC 4.1.1.23). Catalysed by orotidine-5'-phosphate decarboxylase: pyrF (NCHU2750_40800).

Heme biosynthesis, bacteria, glutamyl-tRNA => coproporphyrin III => heme (module M00926, partly present):
Step 1: L-Glutamyl-tRNA(Glu) => (S)-4-Amino-5-oxopentanoate. Reaction R04109. No gene is listed for this step.
Step 2: (S)-4-Amino-5-oxopentanoate => 5-Aminolevulinate. Reaction R02272. No gene is listed for this step.
Step 3: 5-Aminolevulinate => Porphobilinogen. Reaction R00036 (hemB), as in step 2 of module M00868.
Step 4: Porphobilinogen => Hydroxymethylbilane. Reaction R00084 (hemC), as in step 3 of module M00868.
Step 5: Hydroxymethylbilane => Uroporphyrinogen III. Reaction R03165 (hemD), as in step 4 of module M00868.
Step 6: Uroporphyrinogen III => Coproporphyrinogen III. Reaction R03197 (hemE), as in step 5 of module M00868.
Step 7: Coproporphyrinogen III => Coproporphyrin III. Coproporphyrinogen III + 3 Oxygen <=> Coproporphyrin III + 3 Hydrogen peroxide (R04178, EC 1.3.3.15). Catalysed by protoporphyrinogen/coproporphyrinogen III oxidase: NCHU2750_24510.
Step 8: Coproporphyrin III => Fe-coproporphyrin III. Fe-coproporphyrin III + 2 H+ <=> Coproporphyrin III + Fe2+ (R11329, EC 4.99.1.9). Catalysed by protoporphyrin/coproporphyrin ferrochelatase: hemH.
Step 9: Fe-coproporphyrin III => Heme. Reaction R11522. No gene is listed for this step.

Pyridoxal phosphate biosynthesis, erythrose-4P => pyridoxal-P (module M00124, partly present):
Step 1: D-Erythrose 4-phosphate <=> 4-Phospho-D-erythronate. Reaction R01825. No gene is listed for this step.
Step 2: 4-Phospho-D-erythronate <=> 2-Oxo-3-hydroxy-4-phosphobutanoate. Reaction R04210. No gene is listed for this step.
Step 3: 2-Oxo-3-hydroxy-4-phosphobutanoate <=> O-Phospho-4-hydroxy-L-threonine. O-Phospho-4-hydroxy-L-threonine + 2-Oxoglutarate <=> 2-Oxo-3-hydroxy-4-phosphobutanoate + L-Glutamate (R05085, EC 2.6.1.52). Catalysed by phosphoserine aminotransferase: serC (NCHU2750_26700).
Step 4: O-Phospho-4-hydroxy-L-threonine => 2-Amino-3-oxo-4-phosphonooxybutyrate. O-Phospho-4-hydroxy-L-threonine + NAD+ <=> 2-Amino-3-oxo-4-phosphonooxybutyrate + NADH + H+ (R05681, EC 1.1.1.262). Catalysed by 4-hydroxythreonine-4-phosphate dehydrogenase: pdxA (NCHU2750_10220), pdxA (NCHU2750_42760).
Step 5: 2-Amino-3-oxo-4-phosphonooxybutyrate => 3-Amino-2-oxopropyl phosphate. 2-Amino-3-oxo-4-phosphonooxybutyrate <=> 3-Amino-2-oxopropyl phosphate + CO2 (R07406, EC 1.1.1.262). Catalysed by 4-hydroxythreonine-4-phosphate dehydrogenase: pdxA.
Step 6: 3-Amino-2-oxopropyl phosphate => Pyridoxine phosphate. 3-Amino-2-oxopropyl phosphate + 1-Deoxy-D-xylulose 5-phosphate <=> Pyridoxine phosphate + Orthophosphate + 2 H2O (R05838, EC 2.6.99.2). Catalysed by pyridoxine 5-phosphate synthase: pdxJ (NCHU2750_15710).
Step 7: Pyridoxine phosphate => Pyridoxal phosphate. Pyridoxine phosphate + Oxygen <=> Hydrogen peroxide + Pyridoxal phosphate (R00278, EC 1.4.3.5). Catalysed by pyridoxamine 5'-phosphate oxidase: pdxH (NCHU2750_05020).

NAD biosynthesis, aspartate => quinolinate => NAD (module M00115, partly present):
Step 1: L-Aspartate => Iminoaspartate. L-Aspartate + NAD+ <=> Iminoaspartate + NADH + H+ (R07410, EC 1.4.1.21). Catalysed by aspartate dehydrogenase: nadX (NCHU2750_42570), nadX (NCHU2750_43420), NCHU2750_48250. Alternatively: L-Aspartate + NADP+ <=> Iminoaspartate + NADPH + H+ (R07407, EC 1.4.1.21). Catalysed by aspartate dehydrogenase: nadX, NCHU2750_48250.
Step 2: Iminoaspartate => Quinolinate. Reaction R04292. No gene is listed for this step.
Step 3: Quinolinate => Nicotinate D-ribonucleotide. Reaction R03348. No gene is listed for this step.
Step 4: Nicotinate D-ribonucleotide => Deamino-NAD+. ATP + Nicotinate D-ribonucleotide <=> Diphosphate + Deamino-NAD+ (R03005, EC 2.7.7.18). Catalysed by nicotinate-nucleotide adenylyltransferase: nadD (NCHU2750_36760).
Step 5: Deamino-NAD+ => NAD+. ATP + Deamino-NAD+ + Ammonia <=> AMP + Diphosphate + NAD+ (R00189, EC 6.3.1.5). Catalysed by NAD+ synthase: nadE (NCHU2750_00860), nadE (NCHU2750_17200).

Pantothenate biosynthesis, valine/L-aspartate => pantothenate (module M00119, partly present):
Step 1: L-Valine <=> 3-Methyl-2-oxobutanoic acid. L-Valine + 2-Oxoglutarate <=> 3-Methyl-2-oxobutanoic acid + L-Glutamate (R01214, EC 2.6.1.42). Catalysed by branched-chain amino acid aminotransferase: ilvE (NCHU2750_07220), ilvE (NCHU2750_50800).
Step 2: 3-Methyl-2-oxobutanoic acid => 2-Dehydropantoate. Reaction R01226. No gene is listed for this step.
Step 3: 2-Dehydropantoate => (R)-Pantoate. (R)-Pantoate + NADP+ <=> 2-Dehydropantoate + NADPH + H+ (R02472, EC 1.1.1.169). Catalysed by 2-dehydropantoate 2-reductase: panE (NCHU2750_14120), panE (NCHU2750_19010).
Step 4: New starting compound: L-Aspartate => beta-Alanine. Reaction R00489. No gene is listed for this step.
Step 5: (R)-Pantoate + beta-Alanine => Pantothenate. ATP + (R)-Pantoate + beta-Alanine <=> AMP + Diphosphate + Pantothenate (R02473, EC 6.3.2.1). Catalysed by pantoate--beta-alanine ligase: panC (NCHU2750_07790).

Further reactions:
4-Amino-2-methyl-5-(phosphooxymethyl)pyrimidine => 4-Amino-5-hydroxymethyl-2-methylpyrimidine diphosphate. ATP + 4-Amino-2-methyl-5-(phosphooxymethyl)pyrimidine <=> ADP + 4-Amino-5-hydroxymethyl-2-methylpyrimidine diphosphate (R04509, EC 2.7.4.7). Catalysed by hydroxymethylpyrimidine/phosphomethylpyrimidine kinase: thiD (NCHU2750_50030).
4-Amino-5-hydroxymethyl-2-methylpyrimidine diphosphate + 2-(2-Carboxy-4-methylthiazol-5-yl)ethyl phosphate => Thiamin monophosphate. 4-Amino-5-hydroxymethyl-2-methylpyrimidine diphosphate + 2-(2-Carboxy-4-methylthiazol-5-yl)ethyl phosphate <=> Thiamin monophosphate + Diphosphate + CO2 (R10712, EC 2.5.1.3). Catalysed by thiamine-phosphate pyrophosphorylase: thiE (NCHU2750_27370), thiE (NCHU2750_50020).
Demethylmenaquinol => Menaquinol. Demethylmenaquinol + S-Adenosyl-L-methionine <=> Menaquinol + S-Adenosyl-L-homocysteine (R09736, EC 2.1.1.163). Catalysed by demethylmenaquinone methyltransferase / 2-methoxy-6-polyprenyl-1,4-benzoquinol methylase: ubiE.
2-Polyprenyl-6-methoxyphenol => 2-Methoxy-6-all-trans-polyprenyl-1,4-benzoquinol. 2-Polyprenyl-6-methoxyphenol + Oxygen <=> 2-Methoxy-6-all-trans-polyprenyl-1,4-benzoquinol + H2O (R12658, EC 1.14.13.-). Catalysed by 2-octaprenyl-6-methoxyphenol hydroxylase: ubiH (NCHU2750_18880), ubiH (NCHU2750_35130).
Glycine => Iminoglycine. Glycine + Oxygen <=> Iminoglycine + Hydrogen peroxide (R07463, EC 1.4.3.19). Catalysed by glycine oxidase: NCHU2750_25000.
Sirohydrochlorin => Siroheme. Siroheme + 2 H+ <=> Fe2+ + Sirohydrochlorin (R02864, EC 4.99.1.4). Catalysed by uroporphyrin-III C-methyltransferase / precorrin-2 dehydrogenase / sirohydrochlorin ferrochelatase: cysG.
D-Glucose 1-phosphate => UDP-glucose. UTP + D-Glucose 1-phosphate <=> Diphosphate + UDP-glucose (R00289, EC 2.7.7.9). Catalysed by UTP--glucose-1-phosphate uridylyltransferase: NCHU2750_27730, NCHU2750_30880.
UDP-glucose => UDP-glucuronate. UDP-glucose + H2O + 2 NAD+ <=> UDP-glucuronate + 2 NADH + 2 H+ (R00286, EC 1.1.1.22). Catalysed by UDPglucose 6-dehydrogenase: ugdH (NCHU2750_11670).
L-Gulonate => L-Gulono-1,4-lactone. L-Gulono-1,4-lactone + H2O <=> L-Gulonate (R02933, EC 3.1.1.17). Catalysed by gluconolactonase: NCHU2750_41810, NCHU2750_44420.
Thiamin monophosphate => Thiamine. Thiamin monophosphate + H2O <=> Thiamine + Orthophosphate (R02135, EC 3.1.3.1). Catalysed by alkaline phosphatase: NCHU2750_15000.
Thiamine => Thiamin diphosphate. ATP + Thiamine <=> AMP + Thiamin diphosphate (R00619, EC 2.7.6.2). Catalysed by thiamine pyrophosphokinase: thiN (NCHU2750_35210).
Pimeloyl-[acyl-carrier protein] => 8-Amino-7-oxononanoate. Pimeloyl-[acyl-carrier protein] + L-Alanine <=> 8-Amino-7-oxononanoate + Acyl-carrier protein + CO2 (R10124, EC 2.3.1.47). Catalysed by 8-amino-7-oxononanoate synthase: NCHU2750_11550.
Pimeloyl-CoA => 8-Amino-7-oxononanoate. Pimeloyl-CoA + L-Alanine <=> 8-Amino-7-oxononanoate + CoA + CO2 (R03210, EC 2.3.1.47). Catalysed by 8-amino-7-oxononanoate synthase: NCHU2750_11550.
3-Aminopropanal => beta-Alanine. 3-Aminopropanal + NAD+ + H2O <=> beta-Alanine + NADH + H+ (R00904, EC 1.2.1.3). Catalysed by aldehyde dehydrogenase (NAD+): NCHU2750_26360, NCHU2750_41300.
Chorismate => 4-Amino-4-deoxychorismate. Chorismate + L-Glutamine <=> 4-Amino-4-deoxychorismate + L-Glutamate (R01716, EC 2.6.1.85). Catalysed by para-aminobenzoate synthetase component I: pabB (NCHU2750_27660).
4-Amino-4-deoxychorismate => 4-Aminobenzoate. 4-Amino-4-deoxychorismate <=> 4-Aminobenzoate + Pyruvate (R05553, EC 4.1.3.38). Catalysed by 4-amino-4-deoxychorismate lyase: pabC (NCHU2750_27650).
Phylloquinone => Phylloquinol. Phylloquinone + NADH + H+ <=> Phylloquinol + NAD+ (R03816, EC 1.6.5.2). Catalysed by NAD(P)H dehydrogenase (quinone): NCHU2750_26290; NAD(P)H dehydrogenase (quinone): wrbA (NCHU2750_14300), NCHU2750_30000; NAD(P)H dehydrogenase (quinone): qorB (NCHU2750_18360).
Heme => Heme O. Heme + H2O + trans,trans-Farnesyl diphosphate <=> Heme O + Diphosphate (R07411, EC 2.5.1.141). Catalysed by heme o synthase: cyoE (NCHU2750_05110).
Heme O => Heme A. Heme O + H2O + 2 Acceptor <=> Heme A + 2 Reduced acceptor (R07412, EC 1.17.99.9). Catalysed by heme a synthase: ctaA (NCHU2750_11240).
GTP => 7,8-Dihydroneopterin 3'-triphosphate. GTP + H2O <=> 7,8-Dihydroneopterin 3'-triphosphate + Formate (R00424, EC 3.5.4.16). Catalysed by GTP cyclohydrolase IA: folE.
7,8-Dihydroneopterin 3'-triphosphate => 6-Pyruvoyltetrahydropterin. 7,8-Dihydroneopterin 3'-triphosphate <=> 6-Pyruvoyltetrahydropterin + Triphosphate (R04286, EC 4.2.3.12). Catalysed by 6-pyruvoyltetrahydropterin/6-carboxytetrahydropterin synthase: exsC (NCHU2750_27570).
4-Methyl-5-(2-phosphooxyethyl)thiazole + 4-Amino-5-hydroxymethyl-2-methylpyrimidine diphosphate => Thiamin monophosphate. 4-Amino-5-hydroxymethyl-2-methylpyrimidine diphosphate + 4-Methyl-5-(2-phosphooxyethyl)thiazole <=> Diphosphate + Thiamin monophosphate (R03223, EC 2.5.1.3). Catalysed by thiamine-phosphate pyrophosphorylase: thiE.
Menaquinone => Menaquinol. Menaquinone + H+ + NADH <=> Menaquinol + NAD+ (R02964, EC 1.6.5.2). Catalysed by NAD(P)H dehydrogenase (quinone): NCHU2750_26290; NAD(P)H dehydrogenase (quinone): wrbA, NCHU2750_30000; NAD(P)H dehydrogenase (quinone): qorB.
NAD+ => NADP+. ATP + NAD+ <=> ADP + NADP+ (R00104, EC 2.7.1.23). Catalysed by NAD+ kinase: ppnK (NCHU2750_13520).
Dihydrofolate <=> Folate. Dihydrofolate + NAD+ <=> Folate + NADH + H+ (R02235, EC 1.5.1.3). Catalysed by dihydrofolate reductase: folA.
Folate => Tetrahydrofolate. Tetrahydrofolate + 2 NAD+ <=> Folate + 2 NADH + 2 H+ (R00937, EC 1.5.1.3). Catalysed by dihydrofolate reductase: folA.
Tetrahydrofolate <=> THF-L-glutamate. ATP + Tetrahydrofolate + L-Glutamate <=> ADP + Orthophosphate + THF-L-glutamate (R00942, EC 6.3.2.17). Catalysed by dihydrofolate synthase / folylpolyglutamate synthase: folC.
Folate => Tetrahydrofolate. Tetrahydrofolate + 2 NADP+ <=> Folate + 2 NADPH + 2 H+ (R00940, EC 1.5.1.3). Catalysed by dihydrofolate reductase: folA.
Dihydrofolate <=> Folate. Dihydrofolate + NADP+ <=> Folate + NADPH + H+ (R02236, EC 1.5.1.3). Catalysed by dihydrofolate reductase: folA.
UDP-glucuronate <=> UDP-D-galacturonate (R01385, EC 5.1.3.6). Catalysed by UDP-glucuronate 4-epimerase: lspL (NCHU2750_39450).
4-Amino-5-hydroxymethyl-2-methylpyrimidine => 4-Amino-2-methyl-5-(phosphooxymethyl)pyrimidine. ATP + 4-Amino-5-hydroxymethyl-2-methylpyrimidine <=> ADP + 4-Amino-2-methyl-5-(phosphooxymethyl)pyrimidine (R03471, EC 2.7.1.49). Catalysed by hydroxymethylpyrimidine/phosphomethylpyrimidine kinase: thiD.
5-(2-Hydroxyethyl)-4-methylthiazole => 4-Methyl-5-(2-phosphooxyethyl)thiazole. ATP + 5-(2-Hydroxyethyl)-4-methylthiazole <=> ADP + 4-Methyl-5-(2-phosphooxyethyl)thiazole (R04448, EC 2.7.1.50). Catalysed by hydroxyethylthiazole kinase: thiM (NCHU2750_50010).
Enzyme N6-(dihydrolipoyl)lysine <=> Enzyme N6-(lipoyl)lysine. Enzyme N6-(dihydrolipoyl)lysine + NAD+ <=> Enzyme N6-(lipoyl)lysine + NADH + H+ (R07618, EC 1.8.1.4). Catalysed by dihydrolipoyl dehydrogenase: lpdA (NCHU2750_19920), lpdA (NCHU2750_34150).
Pyridoxal <=> Pyridoxal phosphate. ATP + Pyridoxal <=> ADP + Pyridoxal phosphate (R00174, EC 2.7.1.35). Catalysed by pyridoxine kinase: pdxK (NCHU2750_19070), pdxK (NCHU2750_36990).
L-Methionine => S-Adenosyl-L-methionine. Orthophosphate + Diphosphate + S-Adenosyl-L-methionine <=> ATP + L-Methionine + H2O (R00177, EC 2.5.1.6). Catalysed by S-adenosylmethionine synthetase: metK (NCHU2750_00480).
Nicotinamide => Nicotinate. Nicotinamide + H2O <=> Nicotinate + Ammonia (R01268, EC 3.5.1.19). Catalysed by nicotinamidase/pyrazinamidase: pncA (NCHU2750_21060).
Nicotinate => Nicotinate D-ribonucleotide. Nicotinate D-ribonucleotide + Diphosphate + ADP + Orthophosphate <=> Nicotinate + 5-Phospho-alpha-D-ribose 1-diphosphate + ATP + H2O + H+ (R01724, EC 6.3.4.21). Catalysed by nicotinate phosphoribosyltransferase: pncB (NCHU2750_39420).
Cob(I)alamin => Cobamide coenzyme. ATP + Cob(I)alamin <=> Triphosphate + Cobamide coenzyme (R01492, EC 2.5.1.17). Catalysed by cob(I)alamin adenosyltransferase: NCHU2750_33310; cob(I)alamin adenosyltransferase: NCHU2750_36410.
Pyridoxine <=> Pyridoxine phosphate. ATP + Pyridoxine <=> ADP + Pyridoxine phosphate (R01909, EC 2.7.1.35). Catalysed by pyridoxine kinase: pdxK.
L-Cysteine => [Enzyme]-S-sulfanylcysteine. [Enzyme]-cysteine + L-Cysteine <=> [Enzyme]-S-sulfanylcysteine + L-Alanine (R07460, EC 2.8.1.7). Catalysed by cysteine desulfurase: NCHU2750_18080.
Reduced FMN => Dimethylbenzimidazole. Reduced FMN + Oxygen <=> Dimethylbenzimidazole + D-Erythrose 4-phosphate + H2O (R09083, EC 1.13.11.79). Catalysed by 5,6-dimethylbenzimidazole synthase: bluB (NCHU2750_17230).
Octanoic acid => [Lipoyl-carrier protein E2]-N6-octanoyl-L-lysine. ATP + Octanoic acid + Lipoyl-carrier protein E2 <=> [Lipoyl-carrier protein E2]-N6-octanoyl-L-lysine + AMP + Diphosphate (R12429, EC 6.3.1.20). Catalysed by lipoate---protein ligase: lplA (NCHU2750_46950).
7,8-Dihydrobiopterin => Tetrahydrobiopterin. Tetrahydrobiopterin + NADP+ <=> 7,8-Dihydrobiopterin + NADPH + H+ (R11765, EC 1.5.1.3). Catalysed by dihydrofolate reductase: folA.
THF-polyglutamate <=> THF-polyglutamate. ATP + THF-polyglutamate(n) + L-Glutamate <=> ADP + Orthophosphate + THF-polyglutamate(n+1) (R04241, EC 6.3.2.17). Catalysed by dihydrofolate synthase / folylpolyglutamate synthase: folC.

Other genes on the map:
NCHU2750_38080: hypothetical protein [K24843]

Modules complete in this genome:
Tetrahydrofolate biosynthesis, GTP => THF (M00126)
Adenine ribonucleotide biosynthesis, IMP => ADP,ATP (M00049)
Pyrimidine ribonucleotide biosynthesis, UMP => UDP/UTP,CDP/CTP (M00052)
C1-unit interconversion, prokaryotes (M00140)
Glutathione biosynthesis, glutamate => glutathione (M00118)
Coenzyme A biosynthesis, pantothenate => CoA (M00120)
Heme biosynthesis, animals and fungi, glycine => heme (M00868)
Lipoic acid biosynthesis, plants and bacteria, octanoyl-ACP => dihydrolipoyl-E2/H (M00881)
Molybdenum cofactor biosynthesis, GTP => molybdenum cofactor (M00880)
